# Toluene degradation - Herbaspirillum seropedicae Z67
KEGG pathway hsz00623
Organism: Herbaspirillum seropedicae Z67 (Prokaryotes > Bacteria > Betaproteobacteria > Herbaspirillum)
The steps and any description are KEGG's general ones. This genome's genes are matched to them by orthology.
Class: Metabolism > Xenobiotics biodegradation and metabolism

Reactions:
* Benzaldehyde => Benzoate. Benzaldehyde + NAD+ + H2O <=> Benzoate + NADH + H+ (R01419, EC 1.2.1.28). Catalysed by benzaldehyde dehydrogenase (NAD): ACP92_05760, ACP92_22890.
* 3-Hydroxybenzaldehyde => 3-Hydroxybenzoate. 3-Hydroxybenzaldehyde + NAD+ + H2O <=> 3-Hydroxybenzoate + NADH + H+ (R07667, EC 1.2.1.28). Catalysed by benzaldehyde dehydrogenase (NAD): ACP92_05760, ACP92_22890.
* 4-Hydroxybenzaldehyde => 4-Hydroxybenzoate. 4-Hydroxybenzaldehyde + NAD+ + H2O <=> 4-Hydroxybenzoate + NADH + H+ (R01293, EC 1.2.1.28). Catalysed by benzaldehyde dehydrogenase (NAD): ACP92_05760, ACP92_22890.
* 4-Methylcatechol => 3-Methyl-cis,cis-hexadienedioate. 4-Methylcatechol + Oxygen <=> 3-Methyl-cis,cis-hexadienedioate (R05299, EC 1.13.11.1). Catalysed by catechol 1,2-dioxygenase: ACP92_06540, ACP92_18275.
* 3-Methyl-cis,cis-hexadienedioate => 4-Methylmuconolactone. 4-Methylmuconolactone <=> 3-Methyl-cis,cis-hexadienedioate (R05300, EC 5.5.1.1). Catalysed by muconate cycloisomerase: ACP92_06535, ACP92_18270.
* 3-Methyl-cis,cis-hexadienedioate <=> 3-Methylmuconolactone (R09229, EC 5.5.1.1). Catalysed by muconate cycloisomerase: ACP92_06535, ACP92_18270.
* 3-Chloro-2-methyldienelactone => 3-Chloro-2-methylmaleylacetate. 3-Chloro-2-methyldienelactone + H2O <=> 3-Chloro-2-methylmaleylacetate (R09220, EC 3.1.1.45). Catalysed by carboxymethylenebutenolidase: ACP92_02270.
* 2-Chloro-5-methyl-cis-dienelactone => 2-Chloro-5-methylmaleylacetate. 2-Chloro-5-methyl-cis-dienelactone + H2O <=> 2-Chloro-5-methylmaleylacetate (R09222, EC 3.1.1.45). Catalysed by carboxymethylenebutenolidase: ACP92_02270.
* 2-Chloro-5-methylmaleylacetate => 5-Methylmaleylacetate. 2-Chloro-5-methylmaleylacetate + NADH + H+ <=> 5-Methylmaleylacetate + NAD+ + Hydrochloric acid (R09223, EC 1.3.1.32). Catalysed by maleylacetate reductase: ACP92_18550.
* 5-Methylmaleylacetate => 2-Methyl-3-oxoadipate. 5-Methylmaleylacetate + NADH + H+ <=> 2-Methyl-3-oxoadipate + NAD+ (R09224, EC 1.3.1.32). Catalysed by maleylacetate reductase: ACP92_18550.

Compounds on the reference map, across all species:
Succinyl-CoA; 4-Hydroxybenzoate; Benzoate; 3,4-Dihydroxybenzoate; Benzaldehyde; Benzoyl-CoA; Benzyl alcohol; 3-Hydroxybenzoate; 4-Hydroxybenzaldehyde; Toluene; 3-Cresol; 4-Cresol; o-Cresol; 4-Sulfobenzoate; 2,3-Dihydroxytoluene; 3-Hydroxybenzaldehyde; 3-Hydroxybenzyl alcohol; 3-Methyl-cis,cis-hexadienedioate; 3-Methylmuconolactone; 4-Methylmuconolactone; Toluene-cis-dihydrodiol; Toluene-4-sulfonate; 4-Sulfobenzyl alcohol; 4-Sulfobenzaldehyde; 4-Methylcatechol; Benzylsuccinate; Benzylsuccinyl-CoA; E-Phenylitaconyl-CoA; (2S)-[(R)-Hydroxy(phenyl)methyl]succinyl-CoA; (S)-2-Benzoylsuccinyl-CoA; 2,4-Dimethylphenol; 2,4-Dichlorotoluene; 4,6-Dichloro-3-methyl-cis-1,2-dihydroxycyclohexa-3,5-diene; 4,6-Dichloro-3-methylcatechol; 3,5-Dichloro-2-methylmuconate; 2-Chloro-5-methyl-cis-dienelactone; 2-Chloro-5-methylmaleylacetate; 5-Methylmaleylacetate; 2-Methyl-3-oxoadipate; 3,5-Dichloro-2-methylmuconolactone; 3-Chloro-2-methyldienelactone; 3-Chloro-2-methylmaleylacetate; 4-Methyl-3-oxoadipate-enol-lactone; 4-Methyl-3-oxoadipate; 4-Hydroxy-3-methylbenzaldehyde; 4-Hydroxy-3-methylbenzoate; 4-Hydroxyisophthalate

Related pathways:
* Benzoate degradation; Xylene degradation
